Path2Models BMID000000141140: Selenocompound metabolism
Organism: Burkholderia rhizoxinica (strain DSM 19002 / CIP 109453 / HKI 454)
7 reactions and 13 genes.
The model assigns no subsystems; reactions are grouped by the KEGG pathway of their KEGG reaction, so a group may be only a fragment of its pathway. Arrows are two-way because the pipeline did not curate directions.

- 2 H(+) + 3 H2O + 3 NADP(+) + hydrogen selenide <-> 5 H(+) + selenous acid + 3 NADPH in the intracellular. Hydrogen selenide:NADP+ oxidoreductase (EC 1.8.1.2, 1.8.1.9), encoded by RBRH_01034 or RBRH_01866. KEGG R03596.
- H(+) + selenous acid + 4 glutathione <-> glutathione disulfide(2-) + 3 H2O + selenodiglutathione(2-) in the intracellular. R09367, no gene assigned. KEGG R09367.
- 2 H(+) + selenic acid + ATP <-> 2 H(+) + diphosphate(3-) + adenosine 5'-phosphoselenate in the intracellular. ATP:selenate adenylyltransferase (EC 2.7.7.4), encoded by RBRH_03155 or RBRH_03156 or MetaCyc_GJIB_593_MONOMER or MetaCyc_GJIB_594_MONOMER. KEGG R04929.
- diphosphate(3-) + AMP + Sem-tRNA(Met) <-> L-selenomethionine + ATP + tRNA(Met) in the intracellular. Selenomethionine:tRNAMet ligase (AMP-forming) (EC 6.1.1.10), encoded by RBRH_03128. KEGG R04773.
- 5 H(+) + L-selenomethionine + tetrahydropteroyltri-L-glutamate(4-) <-> 5 H(+) + selenohomocysteine + 5-methyltetrahydropteroyltri-L-glutamate(4-) in the intracellular. 5-methyltetrahydropteroyltri-L-glutamate:L-selenohomocysteine Se-methyltransferase (EC 2.1.1.13, 2.1.1.14), encoded by RBRH_00010 or RBRH_01971 or RBRH_02239 or MetaCyc_GJIB_77_MONOMER. KEGG R09365.
- 2 H(+) + NH4(+) + pyruvate + selenohomocysteine <-> 2 H(+) + L-selenocystathionine + H2O in the intracellular. Selenocystathionine L-homocysteine-lyase (deaminating) (EC 4.4.1.8), encoded by RBRH_03704 or MetaCyc_GJIB_1419_MONOMER. KEGG R04941.
- 2 H2O + 2 NADP(+) + methylselenol <-> 2 H(+) + Methylselenic acid + 2 NADPH in the intracellular. methaneselenol:NADP+ oxidoreductase (EC 1.8.1.9), encoded by RBRH_01034 or RBRH_01866. KEGG R09372.

Genes: RBRH_01034, RBRH_01866, RBRH_03128, RBRH_03155, RBRH_03156, MetaCyc_GJIB_593_MONOMER, MetaCyc_GJIB_594_MONOMER, RBRH_03704, MetaCyc_GJIB_1419_MONOMER, RBRH_00010, RBRH_01971, RBRH_02239, MetaCyc_GJIB_77_MONOMER